bin5.mdl (vicru93/Community-scale-metabolic-modelling-in-AD): Glyoxylate and dicarboxylate metabolism
Organism: an organism or community that the file does not name
3 reactions and 6 genes.
The model file names no subsystems; reactions are grouped by the subsystem or pathway that their identifiers have in BiGG, VMH, KEGG or MetaCyc, so a group may be only a fragment of its pathway.

reaction | equation | compartment | EC | gene rule | PMID
(R,R)-tartrate hydro-lyase (oxaloacetate-forming) | Tartrate -> H2O + Oxaloacetate | cytosol | 4.2.1.32 | bin5.fa_assembly.RAST.CDS.164 and bin5.fa_assembly.RAST.CDS.1445 | -
aldehyde dehydrogenase (glyoxylate, NAD) | H2O + NAD + Glyoxalate <-> NADH + 2 H+ + Oxalate | cytosol | - | bin5.fa_assembly.RAST.CDS.193_mRNA and bin5.fa_assembly.RAST.CDS.193 | -
2-Phosphoglycolate phosphohydrolase | H2O + 2-Phosphoglycolate -> Phosphate + Glycolate | cytosol | 3.1.3.18 | bin5.fa_assembly.RAST.CDS.996_mRNA and bin5.fa_assembly.RAST.CDS.996 | -

Genes: bin5.fa_assembly.RAST.CDS.164, bin5.fa_assembly.RAST.CDS.1445, bin5.fa_assembly.RAST.CDS.193_mRNA, bin5.fa_assembly.RAST.CDS.193, bin5.fa_assembly.RAST.CDS.996_mRNA, bin5.fa_assembly.RAST.CDS.996